AGORA2 Cutibacterium acnes HL083PA2: Methionine and cysteine metabolism
Organism: Cutibacterium acnes HL083PA2
17 reactions and 21 genes.

reaction | equation | compartment | EC | gene rule | PMID
3-Sulfinoalanine:NAD+ Oxidoreductase | 3-Sulfino-L-alanine + H2O + NAD+ <=> 3-Sulfinopyruvate + NADH + Ammonium | cytosol | - | HMPREF9586_RS08480 | -
homoserine O-trans-acetylase | Acetyl-CoA + L-homoserine <=> O-Acetyl-L-homoserine + CoA | cytosol | 2.3.1.31 | 765088.3.1877.peg | -
3-Mercaptolactate:NAD+ Oxidoreductase | 3-Mercaptolactate + NAD+ <=> H+ + 3-mercaptopyruvate + NADH | cytosol | 1.1.1.27 | HMPREF9586_RS00970 or HMPREF9586_RS04000 or HMPREF9586_RS08055 or WP_002515491.1 | -
3-Mercaptopyruvate:Cyanide Sulfurtransferase | 3-mercaptopyruvate + Sulfite => Pyruvate + thiosulfate(2-) | cytosol | 2.8.1.2 | HMPREF9586_RS10150 | -
cysteine synthase (Thiosulfate) | O-Acetyl-L-serine + Reduced thioredoxin + thiosulfate(2-) <=> Acetate + L-cysteine + H+ + Sulfite + Oxidized thioredoxin | cytosol | 2.5.1.47 | HMPREF9586_RS03635 | -
Cysteine Desulfhydrase | L-cysteine + H2O => Hydrogen sulfide + Ammonium + Pyruvate | cytosol | 4.4.1.1 | WP_002520374.1 | -
cysteine synthase | O-Acetyl-L-serine + Hydrogen sulfide => Acetate + L-cysteine + H+ | cytosol | 2.5.1.47 | 765088.3.1607_5.peg | -
L-methionine-S-oxide reductase, reversible | L-Methionine Sulfoxide + Reduced thioredoxin <=> H2O + L-methionine + Oxidized thioredoxin | cytosol | 1.8.4.13, 1.8.4.14 | HMPREF9586_RS05485 | -
Methionine Adenosyltransferase | ATP + H2O + L-methionine => S-Adenosyl-L-methionine + phosphate + Diphosphate | cytosol | 2.5.1.6 | HMPREF9586_RS02530 | -
S-adenosyl-L-methionine:myricetin O-methyltransferase | S-Adenosyl-L-methionine + 3-O-Methylmyricetin <=> S-Adenosyl-L-homocysteine + H+ + 3,5-O-Dimethylmyricetin | cytosol | - | WP_002524506.1 | -
S-adenosylhomocysteine nucleosidase reversible | S-Adenosyl-L-homocysteine + H2O <=> Adenine + S-Ribosyl-L-homocysteine | cytosol | 3.2.2.9 | HMPREF9586_RS03005 and (WP_002518978.1 or HMPREF9586_RS03005) | -
S-ribosylhomocysteine cleavage enzyme | S-Ribosyl-L-homocysteine => 4,5-dihydroxy-2,3-pentanedione + L-homocysteine | cytosol | 4.4.1.21 | WP_002550628.1 or HMPREF9586_RS12165 or HMPREF9586_RS06030 | -
Cystathionine Beta-Synthase | L-homocysteine + L-serine => L-cystathionine + H2O | cytosol | 4.2.1.22 | 765088.3.1607_5.peg | -
S-adenosyl-L-methionine:S-adenosyl-L-methionine 3-amino-3-carboxypropyltransferase | 3 S-Adenosyl-L-methionine <=> 3 5-Methylthioadenosine + 4 H+ + Nicotianamine | cytosol | - | HMPREF9586_RS03635 | -
3-Mercaptopyruvate Sulfurtransferase | hydrogen cyanide + 3-mercaptopyruvate => H+ + Pyruvate + thiocyanate | cytosol | 2.8.1.2 | HMPREF9586_RS10150 | -
Serine acetyltransferase (EC 2.3.1.30) | Acetyl-CoA + L-serine => O-Acetyl-L-serine + CoA | cytosol | 2.3.1.30 | 765088.3.2298_1.peg or 765088.3.772_3.peg | -
L-Serine Ammonia-Lyase Ec:4.3.1.17 | L-serine => Ammonium + Pyruvate | cytosol | 4.3.1.17 | HMPREF9586_RS06275 and HMPREF9586_RS06275 | -